Sulfur metabolism in Rhodothermus marinus SG0.5JP17-172
Subsystem of Path2Models BMID000000140808, a genome-scale metabolic model of Rhodothermus marinus SG0.5JP17-172. It holds 11 reactions and 12 genes.
The model assigns no subsystems; reactions are grouped by the KEGG pathway of their KEGG reaction, so a group may be only a fragment of its pathway. Arrows are two-way because the pipeline did not curate directions.

reaction | equation | compartment | EC | gene rule | PMID
MNXR30965_i: O3-acetyl-L-serine:hydrogen-sulfide 2-amino-2-carboxyethyltransferase | acetate + L-cysteine zwitterion ⇌ O-acetyl-L-serine zwitterion + hydrogen sulfide | intracellular | 2.5.1.47, 2.5.1.49, 2.5.1.65, 4.2.99.8 | Rhom172_1109 or MetaCyc_GJAN_1140_MONOMER or MetaCyc_GJAN_1979_MONOMER or MetaCyc_GJAN_2383_MONOMER | -
MNXR4808_i: acetyl-CoA:L-serine O-acetyltransferase | CoA + O-acetyl-L-serine zwitterion ⇌ acetyl-CoA(4-) + L-serine | intracellular | 2.3.1.30 | - | -
MNXR32737_i: hydrogen-sulfide:NADP+ oxidoreductase | 3 H2O + 3 NADP(+) + hydrogen sulfide ⇌ 3 H(+) + 3 NADPH + HSO(3)(-) | intracellular | 1.8.1.2, 1.8.2.2 | MetaCyc_GJAN_2400_MONOMER | -
MNXR4102_i: adenosine 3',5'-bisphosphate,sulfite:oxidized-thioredoxin oxidoreductase (3'-phosphoadenosine-5'-phosphosulfate -forming) | H(+) + thioredoxin disulfide + adenosine 3',5'-bisphosphate + HSO(3)(-) ⇌ thioredoxin + 3'-phosphoadenosine-5'-phosphosulfate | intracellular | 1.8.4.8 | Rhom172_2355 or MetaCyc_GJAN_2401_MONOMER | -
MNXR966_i: 3'-Phospho-5'-adenylyl sulfate 3'-phosphohydrolase | H2O + 3'-phosphoadenosine-5'-phosphosulfate ⇌ adenosine 5'-phosphosulfate + phosphate | intracellular | 3.1.3.7 | Rhom172_2419 | -
MNXR4764_i: ATP:sulfate adenylyltransferase | H(+) + ATP + sulfate ⇌ diphosphate(3-) + adenosine 5'-phosphosulfate | intracellular | 2.7.7.4 | Rhom172_1811 or MetaCyc_GJAN_1850_MONOMER | -
MNXR513_i: ATP:adenylylsulfate 3'-phosphotransferase | H(+) + 3'-phosphoadenosine-5'-phosphosulfate + ADP ⇌ adenosine 5'-phosphosulfate + ATP | intracellular | 2.7.1.25 | Rhom172_2419 or MetaCyc_GJAN_1850_MONOMER | -
MNXR4859_i: ADP:sulfate adenylyltransferase | H(+) + sulfate + ADP ⇌ adenosine 5'-phosphosulfate + phosphate | intracellular | 2.7.7.5 | Rhom172_1811 | -
MNXR5457_i: Adenylylsulfate sulfohydrolase | H2O + adenosine 5'-phosphosulfate ⇌ 2 H(+) + AMP + sulfate | intracellular | 3.6.2.1 | Rhom172_1811 | -
MNXR56739_i: Hydrogen-sulfide:ferredoxin oxidoreductase | 8 H(+) + 3 reduced ferredoxin + HSO(3)(-) ⇌ 3 oxidized ferredoxin + 3 H2O + hydrogen sulfide | intracellular | 1.8.7.1 | MetaCyc_GJAN_2400_MONOMER | -
MNXR1326_i: thiosulfate:cyanide sulfurtranserase | H(+) + hydrogen cyanide + trioxidosulfanidosulfate(1-) ⇌ H(+) + isothiocyanic acid + HSO(3)(-) | intracellular | 2.8.1.1 | MetaCyc_GJAN_1146_MONOMER or MetaCyc_GJAN_1923_MONOMER | -

Genes: Rhom172_1811, MetaCyc_GJAN_1850_MONOMER, Rhom172_1109, MetaCyc_GJAN_1140_MONOMER, MetaCyc_GJAN_1979_MONOMER, MetaCyc_GJAN_2383_MONOMER, Rhom172_2419, Rhom172_2355, MetaCyc_GJAN_2401_MONOMER, MetaCyc_GJAN_2400_MONOMER, MetaCyc_GJAN_1146_MONOMER, MetaCyc_GJAN_1923_MONOMER